One subsystem of AGORA2 Streptococcus mutans TCI 222, a genome-scale metabolic model of Streptococcus mutans TCI 222, version 2.01: 4 reactions and 7 genes.

reaction | equation | compartment | EC | gene rule | PMID
Oxaloacetate Decarboxylase | H+ + Oxaloacetate -> CO2 + Pyruvate | cytosol | 1.1.1.38, 1.1.1.40, 4.1.1.-, 4.1.1.3 | KA9_RS0104555 or KA9_RS0104520 or KA9_RS0104525 or (KA9_RS0104125 or WP_002271087.1) | -
ATP:(R)-Glycerate 3-Phosphotransferase Ec:2.7.1.31 | ATP + D-glycerate -> 3-Phospho-D-glycerate + ADP + H+ | cytosol | 2.7.1.31 | KA9_RS0104205 | -
Isocitrate:NADP+ Oxidoreductase (Decarboxylating) Ec:1.1.1.42 | Isocitrate + NADP+ <-> oxalatosuccinate(3-) + H+ + NADPH | cytosol | 1.1.1.42 | KA9_RS0103005 | -
Oxalosuccinate:NADP+ Oxidoreductase (Decarboxylating) Ec:1.1.1.42 | oxalatosuccinate(3-) + H+ -> 2-Oxoglutarate + CO2 | cytosol | 1.1.1.42 | KA9_RS0103005 | -

Subsystem: Unassigned